AGORA2 Streptococcus agalactiae GB00020: Tetrahydrobiopterin metabolism
Organism: Streptococcus agalactiae GB00020
4 reactions and 4 genes.

1. GTP Cyclohydrolase I, EC 3.5.4.16
   GTP + H2O → 7,8-dihydroneopterin 3-triphosphate(4-) + Formate + H+  (cytosol)
   Genes: 1154896.3.1949_1.peg

2. Tetrahydrobiopterin-4A-Carbinolamine Dehydratase
   4a-hydroxytetrahydrobiopterin → 6,7-dihydrobiopterin + H2O  (cytosol)
   Genes: WP_000403415.1

3. 6, 7-Dihydropteridine Reductase, EC 1.5.1.34
   6,7-dihydrobiopterin + H+ + NADH → NAD+ + 5,6,7,8-tetrahydrobiopterin  (cytosol)
   Genes: SAG0305_RS118890 or SAG0305_RS115490

4. NADPH:6, 7-Dihydropteridine Oxidoreductase Ec:1.5.1.34
   6,7-dihydrobiopterin + H+ + NADPH → NADP+ + 5,6,7,8-tetrahydrobiopterin  (cytosol)
   Genes: SAG0305_RS118890 or SAG0305_RS115490